Cardiolipin Biosynthesis CL(8:0/18:0/21:0/23:0) (SMP0319834)

Organism: Mus musculus
Category: Metabolite Pathway / Metabolic

Summary:
Cardiolipin (CL) is an important component of the inner mitochondrial membrane where it constitutes about 20% of the total lipid composition. It is essential for the optimal function of numerous enzymes that are involved in mitochondrial energy metabolism (Wikipedia). Cardiolipin biosynthesis occurs mainly in the mitochondria, but there also exists an alternative synthesis route for CDP-diacylglycerol that takes place in the endoplasmic reticulum. This second route may supplement this pathway. All membrane-localized enzymes are coloured dark green in the image. First, dihydroxyacetone phosphate (or glycerone phosphate) from glycolysis is used by the cytosolic enzyme glycerol-3-phosphate dehydrogenase [NAD(+)] to synthesize sn-glycerol 3-phosphate. Second, the mitochondrial outer membrane enzyme glycerol-3-phosphate acyltransferase esterifies an acyl-group to the sn-1 position of sn-glycerol 3-phosphate to form 1-acyl-sn-glycerol 3-phosphate (lysophosphatidic acid or LPA). Third, the enzyme 1-acyl-sn-glycerol-3-phosphate acyltransferase converts LPA into phosphatidic acid (PA or 1,2-diacyl-sn-glycerol 3-phosphate) by esterifying an acyl-group to the sn-2 position of the glycerol backbone. PA is then transferred to the inner mitochondrial membrane to continue cardiolipin synthesis. Fourth, magnesium-dependent phosphatidate cytidylyltransferase catalyzes the conversion of PA into CDP-diacylglycerol. Fifth, CDP-diacylglycerol--glycerol-3-phosphate 3-phosphatidyltransferase synthesizes phosphatidylglycerophosphate (PGP). Sixth, phosphatidylglycerophosphatase and protein-tyrosine phosphatase dephosphorylates PGP to form phosphatidylglycerol (PG). Last, cardiolipin synthase catalyzes the synthesis of cardiolipin by transferring a phosphatidyl group from a second CDP-diacylglycerol to PG. It requires a divalent metal cation cofactor.

Proteins:
Glycerol-3-phosphate dehydrogenase [NAD(+)], cytoplasmic (Gpd1, P13707); Glycerol-3-phosphate dehydrogenase [NAD(+)], cytoplasmic (Gpd1, Q5DTS5); 1-Acyl-sn-glycerol-3-phosphate acyltransferase epsilon (Agpat5, Q9D1E8); 1-acyl-sn-glycerol-3-phosphate acyltransferase epsilon (Agpat5, Q8CGN6); Phosphatidate cytidylyltransferase 2 (Cds2, Q99L43); Phosphatidate cytidylyltransferase 2 (Cds2, Q6NSU1); CDP-diacylglycerol--glycerol-3-phosphate 3-phosphatidyltransferase, mitochondrial (Pgs1, Q8BHF7); CDP-diacylglycerol--glycerol-3-phosphate 3-phosphatidyltransferase, mitochondrial (Pgs1, Q8R4R7); Phosphatidylglycerophosphatase and protein-tyrosine phosphatase 1 (Ptpmt1, Q66GT5); Phosphatidylglycerophosphatase and protein-tyrosine phosphatase 1 (Ptpmt1, Q9D622); Glycerol-3-phosphate acyltransferase; Cardiolipin synthase

Genes in the diagram:
Gpam, Crls1

Metabolites:
Coenzyme A; Cytidine monophosphate; Cytidine triphosphate; Dihydroxyacetone phosphate; Glycerol 3-phosphate; Hydrogen Ion; LysoPA(8:0/0:0); NAD; NADH; Octanoyl-CoA; PA(8:0/18:0); PG(16:0/16:0); Phosphate; Pyrophosphate; Stearoyl-CoA; Water

Reactions among these elements:
1. Dihydroxyacetone phosphate + NADH => Glycerol 3-phosphate + NAD; catalysed by Glycerol-3-phosphate dehydrogenase [NAD(+)], cytoplasmic (Gpd1)
2. Octanoyl-CoA + Glycerol 3-phosphate => Coenzyme A + LysoPA(8:0/0:0); catalysed by Glycerol-3-phosphate acyltransferase (Gpam)
3. LysoPA(8:0/0:0) + Stearoyl-CoA => Coenzyme A + PA(8:0/18:0); catalysed by 1-Acyl-sn-glycerol-3-phosphate acyltransferase epsilon

References:
PMID 3027100, PMID 3755721, PMID 3015943, PMID 1721057, PMID 16682971, PMID 16141072